AGORA2 Escherichia coli FVEC1302: Galactose metabolism
Organism: Escherichia coli FVEC1302
15 reactions and 21 genes.

- 6-Phospho-D-galactose <-> D-Tagatose 6-phosphate in the cytosol. galactose-6-phosphate isomerase (EC 5.3.1.26), encoded by ECFG_RS21975 or WP_000151722.1.
- Galactitol 1-phosphate + Nicotinamide adenine dinucleotide <-> proton + Nicotinamide adenine dinucleotide - reduced + D-Tagatose 6-phosphate in the cytosol. Galactitol-1-phosphate dehydrogenase (EC 1.1.1.251), encoded by (WP_000844212.1 or ECFG_RS10680) or (ECFG_RS10680 or WP_000844212.1).
- D-Galactonate -> 2-Dehydro-3-deoxy-D-galactonate + Water in the cytosol. galactonate dehydratase (EC 4.2.1.6), encoded by ECFG_RS01745 or ECFG_RS01745.
- 2-Dehydro-3-deoxy-D-galactonate + ATP -> 2-Dehydro-3-deoxy-D-galactonate 6-phosphate + ADP + proton in the cytosol. 2-dehydro-3-deoxygalactonokinase (EC 2.7.1.58), encoded by ECFG_RS01735.
- 2-Dehydro-3-deoxy-D-galactonate 6-phosphate <-> Glyceraldehyde 3-phosphate + Pyruvate in the cytosol. 2-dehydro-3-deoxy-6-phosphogalactonate aldolase (EC 4.1.2.21), encoded by ECFG_RS01740 or ECFG_RS05000.
- D-Tagatose 1,6-biphosphate <-> Dihydroxyacetone phosphate + Glyceraldehyde 3-phosphate in the cytosol. Tagatose-bisphosphate aldolase (EC 4.1.2.40), encoded by ECFG_RS04605.
- Galactitol 1-phosphate + Nicotinamide adenine dinucleotide <-> L-Tagatose 6-phosphate + Nicotinamide adenine dinucleotide - reduced in the cytosol. galactitol-1-phosphate:NAD+ oxidoreductase, encoded by ECFG_RS10680 or WP_000844212.1.
- 3-Ketolactose + Water <-> 3-Keto-beta-D-galactose + beta D-glucose in the cytosol. 3-Ketolactose galactohydrolase, encoded by WP_000177868.1 or ECFG_RS19990.
- Water + Lactose -> D-Galactose + D-glucose in the cytosol. b-galactosidase (EC 3.2.1.23), encoded by (ECFG_RS19990 or WP_000177868.1) or (WP_000177868.1 or ECFG_RS19990).
- ATP + D-Galactose -> ADP + D-galactopyranose 1-phosphate + proton in the cytosol. Galactokinase (EC 2.7.1.6), encoded by ECFG_RS17875 or WP_000053399.1.
- D-galactopyranose 1-phosphate + proton + UTP <-> Diphosphate + UDP-D-galactose(2-) in the cytosol. Galactose-1-Phosphate Uridylyltransferase (EC 2.7.7.10, 2.7.7.64), encoded by ECFG_RS17870 or WP_000191517.1.
- UDPglucose <-> UDP-D-galactose(2-) in the cytosol. UDPglucose 4-Epimerase (EC 5.1.3.2), encoded by ECFG_RS17865 or WP_001265443.1.
- D-galactopyranose 1-phosphate + UDPglucose <-> D-Glucose 1-phosphate + UDP-D-galactose(2-) in the cytosol. UDPglucose-Hexose-1-Phosphate Uridylyltransferase (EC 2.7.7.12), no gene assigned.
- D-Glucose 1-phosphate + proton + UTP <-> Diphosphate + UDPglucose in the cytosol. UTP-Glucose-1-Phosphate Uridylyltransferase (EC 2.7.7.9), encoded by ECFG_RS10905 or ECFG_RS14830 or WP_000718995.1.
- 1,4-Lactone + Water <-> 4-Hydroxyacid + proton in the cytosol. 1,4-Lactone hydroxyacylhydrolase, encoded by WP_000635534.1.